Transport in Faecalibacterium prausnitzii M21/2
Subsystem of Faecalibacterium prausnitzii M21/2 (cgj-tang/MAMBO_MCMC_run), a genome-scale metabolic model of Faecalibacterium prausnitzii M21/2. It holds 68 reactions and 69 genes.
The model file names no subsystems; reactions are grouped by the subsystem or pathway that their identifiers have in BiGG, VMH, KEGG or MetaCyc, so a group may be only a fragment of its pathway.

1. N-Acetyl-D-glucosamine transport via PEP:Pyr PTS (ACGApts), EC 2.7.1.69
   N-acetyl-D-glucosamine [extracellular] + Phosphoenolpyruvate [cytosol] → N-acetyl-D-glucosamine 6-phosphate(2-) [cytosol] + pyruvate [cytosol]
   Genes: (g.1374.peg.562 or g.1374.peg.1364) and (g.1374.peg.2454 or g.1374.peg.712) and g.1374.peg.1920 and g.1374.peg.1920

2. Adenosylcobalamin transport via ABC system (ADOCBLabc)
   Adenosylcobalamin [extracellular] + ATP [cytosol] + H2O [cytosol] → Adenosylcobalamin [cytosol] + ADP [cytosol] + H+ [cytosol] + phosphate [cytosol]
   Genes: g.1374.peg.1234 and g.1374.peg.1075 and g.1374.peg.1327

3. AMP transport in/out via proton symport (AMPt2r)
   AMP [extracellular] + H+ [extracellular] ⇌ AMP [cytosol] + H+ [cytosol]

4. arbutin transport via PEP:Pyr PTS (ARBTpts)
   Arbutin [extracellular] + Phosphoenolpyruvate [cytosol] → Arbutin 6-phosphate [cytosol] + pyruvate [cytosol]
   Genes: (g.1374.peg.1985 or g.1374.peg.2532) and (g.1374.peg.1985 or g.1374.peg.2532) and (g.1374.peg.2454 or g.1374.peg.712) and (g.1374.peg.2532 or g.1374.peg.1985) and (g.1374.peg.1364 or g.1374.peg.562)

5. L-arabinose transport via ABC system (ARBabc), EC 3.6.3.17
   L-arabinose [extracellular] + ATP [cytosol] + H2O [cytosol] → ADP [cytosol] + L-arabinose [cytosol] + H+ [cytosol] + phosphate [cytosol]
   Genes: (g.1374.peg.527 and Unknown and g.1374.peg.923) or g.1374.peg.826

6. L-asparagine reversible transport via proton symport (ASNt2r)
   L-asparagine [extracellular] + H+ [extracellular] ⇌ L-asparagine [cytosol] + H+ [cytosol]

7. L-aspartate reversible transport via proton symport (ASPt2r)
   L-aspartate(1-) [extracellular] + H+ [extracellular] ⇌ L-aspartate(1-) [cytosol] + H+ [cytosol]

8. Cob(II)alamin transport via ABC system (CBL2abc)
   ATP [cytosol] + Cob(II)alamin [extracellular] + H2O [cytosol] → ADP [cytosol] + Cob(II)alamin [cytosol] + H+ [cytosol] + phosphate [cytosol]
   Genes: g.1374.peg.1234 and g.1374.peg.1075 and g.1374.peg.1327

9. cadmium transport out via ABC system (CD2abc1), EC 3.6.3.3, 3.6.3.46
   ATP [cytosol] + Cadmium [cytosol] + H2O [cytosol] → ADP [cytosol] + Cadmium [extracellular] + H+ [cytosol] + phosphate [cytosol]
   Genes: g.1374.peg.54 or g.1374.peg.1414

10. chromate transport out via proton antiport (CRO4t3)
   chromate [cytosol] + H+ [extracellular] ⇌ chromate [extracellular] + H+ [cytosol]
   Genes: g.1374.peg.1067

11. iron (II) transport via ABC system (FE2abc)
   ATP [cytosol] + Fe2+ [extracellular] + H2O [cytosol] → ADP [cytosol] + Fe2+ [cytosol] + H+ [cytosol] + phosphate [cytosol]
   Genes: g.1374.peg.1638 or g.1374.peg.822

12. iron (III) transport via ABC system (FE3abc), EC 3.6.3.30
   ATP [cytosol] + Fe3+ [extracellular] + H2O [cytosol] → ADP [cytosol] + Fe3+ [cytosol] + H+ [cytosol] + phosphate [cytosol]
   Genes: Unknown

13. Ferrichrome transport via ABC module (FECRMabc)
   ATP [cytosol] + Ferrichrome [extracellular] + H2O [cytosol] → ADP [cytosol] + Ferrichrome [cytosol] + H+ [cytosol] + phosphate [cytosol]
   Genes: Unknown and g.1374.peg.391 and g.1374.peg.66

14. Folate transport via proton simport (FOLt)
   Folate [extracellular] + H+ [extracellular] ⇌ Folate [cytosol] + H+ [cytosol]
   Genes: Unknown

15. D-fructose transport via PEP:Pyr PTS (FRUpts)
   D-Fructose [extracellular] + Phosphoenolpyruvate [cytosol] → D-Fructose 1-phosphate [cytosol] + pyruvate [cytosol]
   Genes: g.1374.peg.340 and g.1374.peg.340 and (g.1374.peg.2454 or g.1374.peg.712) and (g.1374.peg.562 or g.1374.peg.1364) and g.1374.peg.340

16. fumarate reversible transport via symport (FUMt2r)
   Fumarate [extracellular] + H+ [extracellular] ⇌ Fumarate [cytosol] + H+ [cytosol]
   Genes: g.1374.peg.814 or g.1374.peg.320 or g.1374.peg.2639

17. Galactitol transport via PEP:Pyr PTS (GALTpts)
   galactitol [extracellular] + Phosphoenolpyruvate [cytosol] → Galactitol 1-phosphate [cytosol] + pyruvate [cytosol]
   Genes: Unknown and Unknown and (g.1374.peg.2454 or g.1374.peg.712) and (g.1374.peg.562 or g.1374.peg.1364) and Unknown

18. galacturonate transport in via proton symport (GALURt2r)
   D-Galacturonate [cytosol] + H+ [cytosol] ⇌ D-Galacturonate [extracellular] + H+ [extracellular]

19. D-galactose transport via ABC system (GALabc), EC 3.6.3.17
   ATP [cytosol] + D-Galactose [extracellular] + H2O [cytosol] → ADP [cytosol] + D-Galactose [cytosol] + H+ [cytosol] + phosphate [cytosol]
   Genes: g.1374.peg.1259 and g.1374.peg.1088 and g.1374.peg.1252

20. D-glucosamine transport via PEP:Pyr PTS (GAMpts)
   D-Glucosamine [extracellular] + Phosphoenolpyruvate [cytosol] → D-Glucosamine 6-phosphate [cytosol] + pyruvate [cytosol]
   Genes: (g.1374.peg.562 or g.1374.peg.1364) and (g.1374.peg.2454 or g.1374.peg.712)

21. D-glucose transport via ABC system (GLCabc), EC 3.6.3.17
   ATP [cytosol] + D-glucose [extracellular] + H2O [cytosol] → ADP [cytosol] + D-glucose [cytosol] + H+ [cytosol] + phosphate [cytosol]
   Genes: (g.1374.peg.923 and Unknown and g.1374.peg.527) or g.1374.peg.826

22. D-glucose transport via PEP:Pyr PTS (GLCpts)
   D-glucose [extracellular] + Phosphoenolpyruvate [cytosol] → D-Glucose 6-phosphate [cytosol] + pyruvate [cytosol]
   Genes: (g.1374.peg.1172 and Unknown and Unknown) or (g.1374.peg.1172 and Unknown and (g.1374.peg.2454 or g.1374.peg.712) and Unknown and (g.1374.peg.562 or g.1374.peg.1364)) or (g.1374.peg.423 and g.1374.peg.423)

23. L-glutamine transport via ABC system (GLNabc), EC 3.6.3.21
   ATP [cytosol] + L-glutamine [extracellular] + H2O [cytosol] → ADP [cytosol] + L-glutamine [cytosol] + H+ [cytosol] + phosphate [cytosol]
   Genes: Unknown and Unknown and g.1374.peg.2228

24. L-glutamate transport via proton symport, reversible (GLUt2r)
   L-glutamate(1-) [extracellular] + H+ [extracellular] ⇌ L-glutamate(1-) [cytosol] + H+ [cytosol]
   Genes: g.1374.peg.1560

25. Gly-Cys ABC transporter (GLYCYSabc)
   ATP [cytosol] + Gly-Cys [extracellular] + H2O [cytosol] → ADP [cytosol] + Gly-Cys [cytosol] + H+ [cytosol] + phosphate [cytosol]
   Genes: g.1374.peg.2197 or g.1374.peg.894 or g.1374.peg.2431 or g.1374.peg.121 or g.1374.peg.876 or g.1374.peg.2114 or g.1374.peg.2549 or g.1374.peg.186 or g.1374.peg.1992

26. Glycyl-L-tyrosine transport via ABC system (GLYTYRabc)
   ATP [cytosol] + Glycyl-L-tyrosine [extracellular] + H2O [cytosol] → ADP [cytosol] + Glycyl-L-tyrosine [cytosol] + H+ [cytosol] + phosphate [cytosol]
   Genes: g.1374.peg.894 or g.1374.peg.2197 or g.1374.peg.121 or g.1374.peg.2431 or g.1374.peg.2114 or g.1374.peg.876 or g.1374.peg.2549 or g.1374.peg.186 or g.1374.peg.1992

27. hexanesulfonate transport via ABC system (HEXSabc)
   ATP [cytosol] + H2O [cytosol] + hexanesulfonate [extracellular] → ADP [cytosol] + H+ [cytosol] + hexanesulfonate [cytosol] + phosphate [cytosol]
   Genes: Unknown and g.1374.peg.191 and Unknown

28. L-histidine reversible transport via proton symport (HISt2r)
   H+ [extracellular] + L-histidine [extracellular] ⇌ H+ [cytosol] + L-histidine [cytosol]

29. L-isoleucine transport via ABC system (ILEabc)
   ATP [cytosol] + H2O [cytosol] + L-isoleucine [extracellular] → ADP [cytosol] + H+ [cytosol] + L-isoleucine [cytosol] + phosphate [cytosol]
   Genes: g.1374.peg.464 or g.1374.peg.543 or g.1374.peg.784 or g.1374.peg.369 or g.1374.peg.74

30. L-isoleucine reversible transport via proton symport (ILEt2r)
   H+ [extracellular] + L-isoleucine [extracellular] ⇌ H+ [cytosol] + L-isoleucine [cytosol]
   Genes: g.1374.peg.403

31. L-cysteate transport via ABC system (LCYSTabc)
   L-cysteate(1-) [extracellular] + ATP [cytosol] + H2O [cytosol] → L-cysteate(1-) [cytosol] + ADP [cytosol] + H+ [cytosol] + phosphate [cytosol]
   Genes: Unknown and g.1374.peg.191 and Unknown

32. L-leucine transport via ABC system (LEUabc)
   ATP [cytosol] + H2O [cytosol] + L-leucine [extracellular] → ADP [cytosol] + H+ [cytosol] + L-leucine [cytosol] + phosphate [cytosol]
   Genes: g.1374.peg.464 or g.1374.peg.543 or g.1374.peg.784 or g.1374.peg.369 or g.1374.peg.74

33. L-leucine reversible transport via proton symport (LEUt2r)
   H+ [extracellular] + L-leucine [extracellular] ⇌ H+ [cytosol] + L-leucine [cytosol]
   Genes: g.1374.peg.403

34. maltohexaose transport via ABC system (MALTHXabc)
   ATP [cytosol] + H2O [cytosol] + Maltohexaose [extracellular] → ADP [cytosol] + H+ [cytosol] + Maltohexaose [cytosol] + phosphate [cytosol]
   Genes: g.1374.peg.1827 or g.1374.peg.1664

35. Maltotriose transport via ABC system (MALTTRabc), EC 3.6.3
   ATP [cytosol] + H2O [cytosol] + maltotriose [extracellular] → ADP [cytosol] + H+ [cytosol] + maltotriose [cytosol] + phosphate [cytosol]
   Genes: g.1374.peg.1664 and g.1374.peg.1827 and Unknown and Unknown

36. maltose transport via ABC system (MALTabc), EC 3.6.3.19
   ATP [cytosol] + H2O [cytosol] + Maltose [extracellular] → ADP [cytosol] + H+ [cytosol] + Maltose [cytosol] + phosphate [cytosol]
   Genes: (g.1374.peg.923 and Unknown and g.1374.peg.527) or g.1374.peg.826 or (g.1374.peg.1827 and g.1374.peg.1664 and Unknown)

37. maltose transport via PEP:Pyr PTS (MALTpts)
   Maltose [extracellular] + Phosphoenolpyruvate [cytosol] → Maltose 6-phosphate [cytosol] + pyruvate [cytosol]
   Genes: g.1374.peg.423 and (g.1374.peg.1364 or g.1374.peg.562) and g.1374.peg.423 and (g.1374.peg.712 or g.1374.peg.2454)

38. D-mannose transport via PEP:Pyr PTS (MANpts)
   D-Mannose [extracellular] + Phosphoenolpyruvate [cytosol] → D-Mannose 6-phosphate [cytosol] + pyruvate [cytosol]
   Genes: Unknown and (g.1374.peg.1364 or g.1374.peg.562) and Unknown and (g.1374.peg.712 or g.1374.peg.2454) and Unknown

39. D-methionine transport via ABC system (METDabc)
   ATP [cytosol] + H2O [cytosol] + D-Methionine [extracellular] → ADP [cytosol] + H+ [cytosol] + D-Methionine [cytosol] + phosphate [cytosol]
   Genes: Unknown and g.1374.peg.2296 and g.1374.peg.2492

40. L-methionine S-oxide transport via ABC system (METSOX1abc)
   ATP [cytosol] + H2O [cytosol] + L-Methionine Sulfoxide [extracellular] → ADP [cytosol] + H+ [cytosol] + L-Methionine Sulfoxide [cytosol] + phosphate [cytosol]
   Genes: g.1374.peg.2296 and g.1374.peg.2492 and Unknown

41. L-methionine R-oxide transport via ABC system (METSOX2abc)
   ATP [cytosol] + H2O [cytosol] + L-methionine-R-sulfoxide [extracellular] → ADP [cytosol] + H+ [cytosol] + L-methionine-R-sulfoxide [cytosol] + phosphate [cytosol]
   Genes: Unknown and g.1374.peg.2296 and g.1374.peg.2492

42. L-methionine transport via ABC system (METabc)
   ATP [cytosol] + H2O [cytosol] + L-methionine [extracellular] → ADP [cytosol] + H+ [cytosol] + L-methionine [cytosol] + phosphate [cytosol]
   Genes: Unknown and g.1374.peg.2296 and g.1374.peg.2492

43. mannitol transport via PEP:Pyr PTS (MNLpts)
   D-Mannitol [extracellular] + Phosphoenolpyruvate [cytosol] → D-Mannitol 1-phosphate [cytosol] + pyruvate [cytosol]
   Genes: (g.1374.peg.562 or g.1374.peg.1364) and g.1374.peg.245 and (g.1374.peg.712 or g.1374.peg.2454) and g.1374.peg.245 and g.1374.peg.245

44. manganese transport in via proton symport (MNt2)
   H+ [extracellular] + Mn2+ [extracellular] → H+ [cytosol] + Mn2+ [cytosol]
   Genes: Unknown

45. MOPS transport via ABC system (MOPSabc)
   ATP [cytosol] + H2O [cytosol] + 3-(n-Morpholino)Propanesulfonic Acid [extracellular] → ADP [cytosol] + H+ [cytosol] + 3-(n-Morpholino)Propanesulfonic Acid [cytosol] + phosphate [cytosol]
   Genes: g.1374.peg.191 and Unknown and Unknown

46. methanesulfonate transport via ABC system (periplasm) (MSO3abc)
   ATP [cytosol] + H2O [cytosol] + methanesulfonate [extracellular] → ADP [cytosol] + H+ [cytosol] + methanesulfonate [cytosol] + phosphate [cytosol]
   Genes: Unknown and g.1374.peg.191 and Unknown

47. L-phenylalanine reversible transport via proton symport (PHEt2r)
   H+ [extracellular] + L-phenylalanine [extracellular] ⇌ H+ [cytosol] + L-phenylalanine [cytosol]

48. phosphate transport via ABC system (PIabc), EC 3.6.3.27
   ATP [cytosol] + H2O [cytosol] + phosphate [extracellular] → ADP [cytosol] + H+ [cytosol] + 2 phosphate [cytosol]
   Genes: (g.1374.peg.781 or g.1374.peg.2656) and g.1374.peg.373 and g.1374.peg.128 and g.1374.peg.221

49. phosphate transport in/out via three Na+ symporter (PIt7)
   3 Sodium [extracellular] + phosphate [extracellular] ⇌ 3 Sodium [cytosol] + phosphate [cytosol]
   Genes: g.1374.peg.1853 or g.1374.peg.1044 or g.1374.peg.695 or g.1374.peg.241

50. propionate transporter, irreversible (PPAt2)
   propionate [cytosol] → propionate [extracellular]

51. Putrescine-ABC transport (PTRCabc), EC 3.6.3.31
   ATP [cytosol] + H2O [cytosol] + Putrescine [extracellular] → ADP [cytosol] + H+ [cytosol] + phosphate [cytosol] + Putrescine [cytosol]
   Genes: Unknown and Unknown and g.1374.peg.1967 and g.1374.peg.1270 and g.1374.peg.1186 and g.1374.peg.1598 and Unknown

52. salicin transport via PEP:Pyr PTS (SALCpts)
   Phosphoenolpyruvate [cytosol] + Salicin [extracellular] → pyruvate [cytosol] + Salicin 6-phosphate [cytosol]
   Genes: (g.1374.peg.1985 or g.1374.peg.2532) and (g.1374.peg.2532 or g.1374.peg.1985) and (g.1374.peg.1985 or g.1374.peg.2532) and (g.1374.peg.1364 or g.1374.peg.562) and (g.1374.peg.2454 or g.1374.peg.712)

53. L-serine reversible transport via proton symport (SERt2r)
   H+ [extracellular] + L-serine [extracellular] ⇌ H+ [cytosol] + L-serine [cytosol]

54. sulfate transport in via proton symport (SO4t2)
   H+ [extracellular] + sulfate [extracellular] ⇌ H+ [cytosol] + sulfate [cytosol]
   Genes: Unknown

55. spermidine transport via ABC system (SPMDabc), EC 3.6.3.31
   ATP [cytosol] + H2O [cytosol] + Spermidine [extracellular] → ADP [cytosol] + H+ [cytosol] + phosphate [cytosol] + Spermidine [cytosol]
   Genes: g.1374.peg.1967 and Unknown and Unknown and Unknown and g.1374.peg.1186 and g.1374.peg.1270 and g.1374.peg.1598

56. sucrose transport via PEP:Pyr PTS (SUCpts), EC 2.7.1.69
   Phosphoenolpyruvate [cytosol] + Sucrose [extracellular] → pyruvate [cytosol] + Sucrose 6-phosphate [cytosol]
   Genes: Unknown and (g.1374.peg.562 or g.1374.peg.1364) and Unknown and (g.1374.peg.712 or g.1374.peg.2454)

57. taurine transport via ABC system (TAURabc), EC 3.6.3.36
   ATP [cytosol] + H2O [cytosol] + Taurine [extracellular] → ADP [cytosol] + H+ [cytosol] + phosphate [cytosol] + Taurine [cytosol]
   Genes: g.1374.peg.191 and Unknown and Unknown

58. L-threonine reversible transport via proton symport (THRt2r)
   H+ [extracellular] + L-threonine [extracellular] ⇌ H+ [cytosol] + L-threonine [cytosol]

59. trehalose transport via PEP:Pyr PTS (TREpts), EC 2.7.1.69
   Phosphoenolpyruvate [cytosol] + Trehalose [extracellular] → pyruvate [cytosol] + alpha,alpha-Trehalose 6-phosphate [cytosol]
   Genes: g.1374.peg.1047 and (g.1374.peg.2454 or g.1374.peg.712) and (g.1374.peg.1364 or g.1374.peg.562) and g.1374.peg.1047

60. L-tryptophan reversible transport via proton symport (TRPt2r)
   H+ [extracellular] + L-tryptophan [extracellular] ⇌ H+ [cytosol] + L-tryptophan [cytosol]
   Genes: Unknown

61. L-tyrosine reversible transport via proton symport (TYRt2r)
   H+ [extracellular] + L-tyrosine [extracellular] ⇌ H+ [cytosol] + L-tyrosine [cytosol]

62. L-valine transport via ABC system (VALabc)
   ATP [cytosol] + H2O [cytosol] + L-valine [extracellular] → ADP [cytosol] + H+ [cytosol] + phosphate [cytosol] + L-valine [cytosol]
   Genes: g.1374.peg.464 or g.1374.peg.543 or g.1374.peg.784 or g.1374.peg.369 or g.1374.peg.74

63. L-valine reversible transport via proton symport (VALt2r)
   H+ [extracellular] + L-valine [extracellular] ⇌ H+ [cytosol] + L-valine [cytosol]
   Genes: g.1374.peg.403

64. Zinc transport out via antiport (ZN2t4)
   H+ [extracellular] + potassium [extracellular] + Zinc [cytosol] ⇌ H+ [cytosol] + potassium [cytosol] + Zinc [extracellular]
   Genes: Unknown

65. Copper transport via ABC system (Cuabc), EC 3.6.3.4
   ATP [cytosol] + Cu2+ [extracellular] + H2O [cytosol] → ADP [cytosol] + Cu2+ [cytosol] + H+ [cytosol] + phosphate [cytosol]
   Genes: g.1374.peg.1414 or g.1374.peg.54

66. Copper export via ATPase (Cut1), EC 3.6.3, 3.6.3.4
   ATP [cytosol] + Cu2+ [cytosol] + H2O [cytosol] → ADP [cytosol] + Cu2+ [extracellular] + H+ [cytosol] + phosphate [cytosol]
   Genes: g.1374.peg.54 or g.1374.peg.1414

67. magnesium transport via ABC system (MG2abc), EC 3.6.3.2
   ATP [cytosol] + H2O [cytosol] + magnesium [extracellular] → ADP [cytosol] + H+ [cytosol] + magnesium [cytosol] + phosphate [cytosol]
   Genes: Unknown

68. magnesium transport in/out via permease (no H+) (MGt5)
   magnesium [cytosol] ⇌ magnesium [extracellular]
   Genes: g.1374.peg.603 or g.1374.peg.1695

Genes: g.1374.peg.562, g.1374.peg.1364, g.1374.peg.2454, g.1374.peg.712, g.1374.peg.1920, g.1374.peg.1234, g.1374.peg.1075, g.1374.peg.1327, g.1374.peg.1985, g.1374.peg.2532, g.1374.peg.527, Unknown, g.1374.peg.923, g.1374.peg.826, g.1374.peg.54, g.1374.peg.1414, g.1374.peg.1067, g.1374.peg.1638, g.1374.peg.822, g.1374.peg.391, g.1374.peg.66, g.1374.peg.340, g.1374.peg.814, g.1374.peg.320, g.1374.peg.2639, g.1374.peg.1259, g.1374.peg.1088, g.1374.peg.1252, g.1374.peg.1172, g.1374.peg.423, g.1374.peg.2228, g.1374.peg.1560, g.1374.peg.2197, g.1374.peg.894, g.1374.peg.2431, g.1374.peg.121, g.1374.peg.876, g.1374.peg.2114, g.1374.peg.2549, g.1374.peg.186, g.1374.peg.1992, g.1374.peg.191, g.1374.peg.464, g.1374.peg.543, g.1374.peg.784, g.1374.peg.369, g.1374.peg.74, g.1374.peg.403, g.1374.peg.1827, g.1374.peg.1664, g.1374.peg.2296, g.1374.peg.2492, g.1374.peg.603, g.1374.peg.1695, g.1374.peg.245, g.1374.peg.781, g.1374.peg.2656, g.1374.peg.373, g.1374.peg.128, g.1374.peg.221, g.1374.peg.1853, g.1374.peg.1044, g.1374.peg.695, g.1374.peg.241, g.1374.peg.1967, g.1374.peg.1270, g.1374.peg.1186, g.1374.peg.1598, g.1374.peg.1047